Lysine metabolism in an organism or community that the file does not name
Subsystem of Tepidimicrobiaceae_MAG_09_testmultiplegenomes (TheMEMOLab/SalmonMicrobialGenomeAtlas_SMGA), a genome-scale metabolic model of an organism or community that the file does not name. It holds 6 reactions and 5 genes.

reaction | equation | compartment | EC | gene rule | PMID
DAPDA: N-acetyl-L,L-diaminopimelate deacetylase | Water + N6-Acetyl-LL-2,6-diaminoheptanedioate ⇌ LL-2,6-Diaminoheptanedioate + Acetate | cytosol | 3.5.1.47 | Tepidimicrobiaceae_MAG_09__testmultiplegenomes.RAST.CDS.323 | -
DAPE: diaminopimelate epimerase | LL-2,6-Diaminoheptanedioate ⇌ meso-2,6-Diaminoheptanedioate | cytosol | 5.1.1.7 | Tepidimicrobiaceae_MAG_09__testmultiplegenomes.RAST.CDS.2201 | -
DAPDC: diaminopimelate decarboxylase | meso-2,6-Diaminoheptanedioate + proton → Carbon dioxide + L-lysine | cytosol | 4.1.1.20 | Tepidimicrobiaceae_MAG_09__testmultiplegenomes.RAST.CDS.321 | -
DHDPS: dihydrodipicolinate synthase | L-Aspartate 4-semialdehyde + Pyruvate → 2,3-Dihydrodipicolinate + 2 Water + proton | cytosol | - | Tepidimicrobiaceae_MAG_09__testmultiplegenomes.RAST.CDS.1553 | -
L2A6ODs: L-2-Amino-6-oxopimelate conversion to 2,3,4,5-Tetrahydrodipicolinate (spontaneous) | L-2-Amino-6-oxopimelate → Water + proton + 2,3,4,5-Tetrahydrodipicolinate | cytosol | - | - | -
SDPDS: succinyl-diaminopimelate desuccinylase | Water + N-Succinyl-LL-2,6-diaminoheptanedioate → LL-2,6-Diaminoheptanedioate + Succinate | cytosol | 3.5.1.18 | Tepidimicrobiaceae_MAG_09__testmultiplegenomes.RAST.CDS.1841 | -